docosahexaenoate metabolites biosynthesis in an organism or community that the file does not name
Subsystem of filtered-Reactions.tbl (DriesClose/Validation-PaRMMoSaHN), a genome-scale metabolic model of an organism or community that the file does not name. It holds 5 reactions and 1 gene.

reaction | equation | compartment | EC | gene rule | PMID
ethylene oxide hydrolase | H2O + Ethylene oxide => 1,2-Ethanediol | cytosol | 3.3.2.10 | HFBJIN_19715 | -
14,15-EET hydrolase | H2O + 14,15-EET <=> 14,15-DHET | cytosol | 3.3.2.10 | HFBJIN_19715 | -
11,12-EET hydrolase | H2O + 11,12-EET <=> 11,12-DHET | cytosol | 3.3.2.10 | HFBJIN_19715 | -
8,9-EET hydrolase | H2O + 8,9-EET <=> 8,9-DHET | cytosol | 3.3.2.10 | HFBJIN_19715 | -
5,6-EET hydrolase | H2O + 5,6-EET <=> 5,6-DHET | cytosol | 3.3.2.10 | HFBJIN_19715 | -